888746.3 (emmamglass/ProbioticsAndWomensHealth): Nitrogen metabolism
Organism: Streptococcus peroris ATCC 700780
5 reactions and 6 genes.
The model file names no subsystems; reactions are grouped by the subsystem or pathway that their identifiers have in BiGG, VMH, KEGG or MetaCyc, so a group may be only a fragment of its pathway.
Gene identifiers with a prefix, such as amij:EQM06_11510, appear to be sequence matches in KEGG and can belong to other species.

1. ethylnitronate:oxygen 2-oxidoreductase (nitrite-forming), EC 1.13.12.16
   Ethylnitronate + O2 + H+ + FMNH2 <-> Acetaldehyde + Nitrite + H2O + FMN  (cytosol)
   Genes: amij:EQM06_11510

2. ammonium-hydroxide:NADP+ oxidoreductase, EC 1.7.1.4
   3 NADH + 4 H+ + Nitrite -> NH4OH + H2O + 3 NAD  (cytosol)
   Genes: hpk:Hprae_0884

3. Ammonia:ferredoxin oxidoreductase, EC 1.7.7.1
   2 H2O + NH3 + 6 Oxidizedferredoxin <-> 7 H+ + Nitrite + 6 Reducedferredoxin  (cytosol)

4. reduced ferredoxin:dinitrogen oxidoreductase (ATP-hydrolysing), EC 1.18.6.1
   16 H2O + 16 ATP + N2 + 8 Reducedferredoxin <-> 16 ADP + 16 Phosphate + 2 NH3 + 6 H+ + 8 Oxidizedferredoxin + H2  (cytosol)

5. ATP:carbamate phosphotransferase, EC 2.7.2.2
   Carbamate + ATP <-> ADP + Carbamoylphosphate  (cytosol)
   Genes: strn:SNAG_1267 or top:TOPB45_1276 or haxi:HAALTHF_04080n or sor:SOR_1285